One subsystem of YT_bin_29_pep (JianfengLiu1/Biohydrogen_GEMs_iMeta), a genome-scale metabolic model of an organism or community that the file does not name: 2 reactions.
The model file names no subsystems; reactions are grouped by the subsystem or pathway that their identifiers have in BiGG, VMH, KEGG or MetaCyc, so a group may be only a fragment of its pathway.

1. Co transport via diffusion (extracellular to periplasm)
   Carbon monoxide [extracellular space] <=> Carbon monoxide [periplasm]
   Genes: none (spontaneous)
   MetaNetX MNXR96863

Boundary reactions, extracellular space, both ways: Arsenate.

Subsystem: Transport, Outer Membrane